One subsystem of AAA028E20_SEED_model (joshamilton/Hamilton_acI_2017), a genome-scale metabolic model of an organism or community that the file does not name: 24 reactions and 11 genes.
The model file names no subsystems; reactions are grouped by the subsystem or pathway that their identifiers have in BiGG, VMH, KEGG or MetaCyc, so a group may be only a fragment of its pathway.

reaction | equation | compartment | EC | gene rule | PMID
GMP:pyrophosphate phosphoribosyltransferase | Guanine + PRPP -> GMP + PPi | cytosol_0 | 2.4.2.7 | AAA028E20_CDS_1517 | -
ATP:(d)GMP phosphotransferase | ATP + GMP <-> ADP + GDP | cytosol_0 | 2.7.4.8 | AAA028E20_CDS_1213 | -
Guanosine 5'-monophosphate phosphohydrolase | GMP + H2O -> H+ + Phosphate + Guanosine | cytosol_0 | 3.1.3.5 | AAA028E20_CDS_1674 | -
ATP:GTP 3'-pyrophosphotransferase | ATP + GTP <-> AMP + Guanosine 5'-triphosphate,3'-diphosphate | cytosol_0 | 2.7.6.5 | AAA028E20_CDS_1238 | -
ATP:AMP phosphotransferase | dAMP + ATP <-> dADP + ADP | cytosol_0 | 2.7.4.3 | AAA028E20_CDS_1386 | -
2'-Deoxyadenosine 5'-monophosphate phosphohydrolase | dAMP + H2O -> Deoxyadenosine + H+ + Phosphate | cytosol_0 | 3.1.3.5 | AAA028E20_CDS_1674 | -
1-(5'-Phosphoribosyl)-5-amino-4-(N-succinocarboxamide)-imidazole | SAICAR <-> AICAR + Fumarate | cytosol_0 | 4.3.2.2 | AAA028E20_CDS_917 | -
N6-(1,2-Dicarboxyethyl)AMP AMP-lyase | Adenylosuccinate <-> AMP + Fumarate | cytosol_0 | 4.3.2.2 | AAA028E20_CDS_917 | -
10-Formyltetrahydrofolate:5'-phosphoribosyl-5-amino-4- | 10-Formyltetrahydrofolate + AICAR <-> Tetrahydrofolate + FAICAR | cytosol_0 | 2.1.2.3 | AAA028E20_CDS_949 and AAA028E20_CDS_949 | -
IMP 1,2-hydrolase (decyclizing) | IMP + H2O <-> FAICAR | cytosol_0 | 3.5.4.10 | AAA028E20_CDS_949 and AAA028E20_CDS_949 | -
IMP:pyrophosphate phosphoribosyltransferase | HYXN + PRPP -> IMP + PPi | cytosol_0 | 2.4.2.8 | AAA028E20_CDS_1517 | -
IMP:NAD+ oxidoreductase | IMP + H2O + NAD <-> H+ + XMP + NADH | cytosol_0 | 1.1.1.205 | AAA028E20_CDS_959 or AAA028E20_CDS_1695 | -
Xanthosine-5'-phosphate:L-glutamine amido-ligase (AMP-forming) | ATP + XMP + H2O + L-Glutamine -> H+ + AMP + GMP + PPi + L-Glutamate | cytosol_0 | 6.3.5.2 | AAA028E20_CDS_957 | -
Xanthosine 5'-phosphate phosphohydrolase | H2O + XMP -> H+ + Xanthosine + Phosphate | cytosol_0 | 3.1.3.5 | AAA028E20_CDS_1674 | -
IMP:L-aspartate ligase (GDP-forming) | IMP + L-Aspartate + GTP -> 2 H+ + Phosphate + Adenylosuccinate + GDP | cytosol_0 | 6.3.4.4 | AAA028E20_CDS_916 | -
Inosine 5'-monophosphate phosphohydrolase | IMP + H2O -> Inosine + H+ + Phosphate | cytosol_0 | 3.1.3.5 | AAA028E20_CDS_1674 | -
ATP:AMP phosphotransferase | AMP + ATP <-> 2 ADP | cytosol_0 | 2.7.4.3 | AAA028E20_CDS_1386 | -
2'-Deoxyguanosine 5'-monophosphate phosphohydrolase | dGMP + H2O -> H+ + Phosphate + Deoxyguanosine | cytosol_0 | 3.1.3.5 | AAA028E20_CDS_1674 | -
ATP:(d)GMP phosphotransferase | dGMP + ATP <-> dGDP + ADP | cytosol_0 | 2.7.4.8 | AAA028E20_CDS_1213 | -
XMP:pyrophosphate phosphoribosyltransferase | XAN + PRPP -> XMP + PPi | cytosol_0 | 2.4.2.22 | AAA028E20_CDS_1517 | -
Adenosine 5'-monophosphate phosphohydrolase | AMP + H2O -> H+ + Adenosine + Phosphate | cytosol_0 | 3.1.3.5 | AAA028E20_CDS_1674 | -
ATP phosphohydrolase (protein-secreting) | ATP + H2O -> H+ + Phosphate + ADP | cytosol_0 | 3.6.3.50 | unknown gene | -
rxn04457 | H+ + 5-Hydroxy-2-oxo-4-ureido-2,5-dihydro-1H-imidazole-5-carboxylate -> CO2 + (R)-Allantoin | cytosol_0 | - | unknown gene | -
rxn04456 | H+ + 5-Hydroxy-2-oxo-4-ureido-2,5-dihydro-1H-imidazole-5-carboxylate -> Allantoin + CO2 | cytosol_0 | 4.1.1.- | unknown gene | -

Subsystem: Purine metabolism